# Glycerophospholipid metabolism - Clostridium botulinum E3
KEGG pathway cbt00564
Organism: Clostridium botulinum E3 (Prokaryotes > Bacteria > Clostridia > Clostridium)
Genes are placed on KEGG's reference pathway by orthology. The organism may not use every step.
Class: Metabolism > Lipid metabolism

## Phosphatidylethanolamine (PE) biosynthesis, PA => PS => PE (module M00093, complete in this genome)
Step 1: Phosphatidate => CDP-diacylglycerol. CTP + Phosphatidate <=> Diphosphate + CDP-diacylglycerol (R01799, EC 2.7.7.41). Catalysed by phosphatidate cytidylyltransferase: cdsA (CLH_1214).
Step 2: CDP-diacylglycerol => Phosphatidylserine. CDP-diacylglycerol + L-Serine <=> CMP + Phosphatidylserine (R01800, EC 2.7.8.8). Catalysed by CDP-diacylglycerol---serine O-phosphatidyltransferase: pssA (CLH_2833).
Step 3: Phosphatidylserine => Phosphatidylethanolamine. Phosphatidylserine <=> Phosphatidylethanolamine + CO2 (R02055, EC 4.1.1.65). Catalysed by phosphatidylserine decarboxylase: psd (CLH_0032).

## Further reactions
  1,2-Diacyl-sn-glycerol => Phosphatidate. ATP + 1,2-Diacyl-sn-glycerol <=> ADP + Phosphatidate (R02240, EC 2.7.1.107). Catalysed by diacylglycerol kinase (ATP): CLH_0872.
  sn-Glycero-3-phosphocholine => sn-Glycerol 3-phosphate + Choline. sn-Glycero-3-phosphocholine + H2O <=> Choline + sn-Glycerol 3-phosphate (R01030, EC 3.1.4.46). Catalysed by glycerophosphoryl diester phosphodiesterase: CLH_0655, CLH_1677, CLH_3335.
  sn-Glycerol 3-phosphate <=> Glycerone phosphate. sn-Glycerol 3-phosphate + NAD+ <=> Glycerone phosphate + NADH + H+ (R00842, EC 1.1.1.94). Catalysed by glycerol-3-phosphate dehydrogenase (NAD(P)+): CLH_1155.
  1-Acyl-sn-glycerol 3-phosphate => Phosphatidate. Phosphatidate + CoA <=> 1-Acyl-sn-glycerol 3-phosphate + Acyl-CoA (R02241, EC 2.3.1.51). Catalysed by 1-acyl-sn-glycerol-3-phosphate acyltransferase: plsD (CLH_2825), CLH_3257.
  Glycerone phosphate => sn-Glycerol 1-phosphate. sn-Glycerol 1-phosphate + NAD+ <=> Glycerone phosphate + NADH + H+ (R05679, EC 1.1.1.261). Catalysed by glycerol-1-phosphate dehydrogenase [NAD(P)+]: CLH_2709.
  Glycerone phosphate => sn-Glycerol 1-phosphate. sn-Glycerol 1-phosphate + NADP+ <=> Glycerone phosphate + NADPH + H+ (R05680, EC 1.1.1.261). Catalysed by glycerol-1-phosphate dehydrogenase [NAD(P)+]: CLH_2709.
  sn-Glycerol 3-phosphate <=> Glycerone phosphate. sn-Glycerol 3-phosphate + NADP+ <=> Glycerone phosphate + NADPH + H+ (R00844, EC 1.1.1.94). Catalysed by glycerol-3-phosphate dehydrogenase (NAD(P)+): CLH_1155.
  sn-Glycerol 3-phosphate <=> Glycerone phosphate. sn-Glycerol 3-phosphate + FAD <=> Glycerone phosphate + FADH2 (R00848, EC 1.1.5.3). Catalysed by glycerol-3-phosphate dehydrogenase: CLH_0978.
  sn-Glycero-3-phosphoethanolamine => Ethanolamine + sn-Glycerol 3-phosphate. sn-Glycero-3-phosphoethanolamine + H2O <=> Ethanolamine + sn-Glycerol 3-phosphate (R01470, EC 3.1.4.46). Catalysed by glycerophosphoryl diester phosphodiesterase: CLH_0655, CLH_1677, CLH_3335.
  CDP-diacylglycerol => Phosphatidylglycerophosphate. CDP-diacylglycerol + sn-Glycerol 3-phosphate <=> CMP + Phosphatidylglycerophosphate (R01801, EC 2.7.8.5). Catalysed by CDP-diacylglycerol---glycerol-3-phosphate 3-phosphatidyltransferase: pgsA (CLH_1237).
  Phosphatidylglycerol => Cardiolipin. 2 Phosphatidylglycerol <=> Cardiolipin + Glycerol (R07390, EC 2.7.8.-). Catalysed by cardiolipin synthase A/B: CLH_2054, cls (CLH_2895).

## Other genes on the map
  CLH_1862: lysophospholipase l2 pldb, hydrolase of alpha/beta superfamily [K01048; EC 3.1.1.5]
  CLH_2056: lysophospholipase l2 pldb, hydrolase of alpha/beta superfamily [K01048; EC 3.1.1.5]

## Modules complete in this genome
  Phosphatidylethanolamine (PE) biosynthesis, PA => PS => PE (M00093)
